Sphingolipid metabolism - Sphingomonas sp. LM7
KEGG pathway splm00600
Organism: Sphingomonas sp. LM7 (Prokaryotes > Bacteria > Alphaproteobacteria > Sphingomonas)
Genes are placed on KEGG's reference pathway by orthology. The organism may not use every step.
Class: Metabolism > Lipid metabolism

## Reactions
Digalactosylceramide => Galactosylceramide. Digalactosylceramide + H2O <=> Galactosylceramide + D-Galactose (R04019, EC 3.2.1.22). Catalysed by alpha-galactosidase: BXU08_00225, BXU08_08675, BXU08_16575, BXU08_16595.
Lactosylceramide => Glucosylceramide. Lactosylceramide + H2O <=> Glucosylceramide + D-Galactose (R03355, EC 3.2.1.23). Catalysed by beta-galactosidase: BXU08_15420, BXU08_17910, BXU08_17930.
Gangliotriaosylceramide-II3 sulfate => Lactosylceramide sulfate. Gangliotriaosylceramide-II3 sulfate + H2O <=> Lactosylceramide sulfate + N-Acetyl-D-galactosamine (R12963, EC 3.2.1.52). Catalysed by hexosaminidase: BXU08_06880.
Globoside => alpha-D-Galactosyl-(1->4)-beta-D-galactosyl-(1->4)-beta-D-glucosyl-(1<->1)-ceramide. alpha-D-Galactosyl-(1->4)-beta-D-galactosyl-(1->4)-beta-D-glucosyl-(1<->1)-ceramide + N-Acetyl-D-galactosamine <=> Globoside + H2O (R04184, EC 3.2.1.52). Catalysed by hexosaminidase: BXU08_06880.
alpha-D-Galactosyl-(1->4)-beta-D-galactosyl-(1->4)-beta-D-glucosyl-(1<->1)-ceramide => Lactosylceramide. alpha-D-Galactosyl-(1->4)-beta-D-galactosyl-(1->4)-beta-D-glucosyl-(1<->1)-ceramide + H2O <=> D-Galactose + Lactosylceramide (R03618, EC 3.2.1.22). Catalysed by alpha-galactosidase: BXU08_00225, BXU08_08675, BXU08_16575, BXU08_16595.
N-Acetyl-D-galactosaminyl-(N-acetylneuraminyl)-D-galactosyl-D-glucosylceramide => GM3. N-Acetyl-D-galactosaminyl-(N-acetylneuraminyl)-D-galactosyl-D-glucosylceramide + H2O <=> GM3 + N-Acetyl-D-galactosamine (R04586, EC 3.2.1.52). Catalysed by hexosaminidase: BXU08_06880.
GA2 => Lactosylceramide. GA2 + H2O <=> Lactosylceramide + N-Acetyl-D-galactosamine (R03492, EC 3.2.1.52). Catalysed by hexosaminidase: BXU08_06880.
